De Novo Triacylglycerol Biosynthesis TG(22:0/a-21:0/15:0) (SMP0142243)

Organism: Mus musculus
Category: Metabolite Pathway / Metabolic

Summary:
A triglyceride (TG, triacylglycerol, TAG, or triacylglyceride) is an ester derived from glycerol and three fatty acids. Triglycerides are the main constituents of body fat in humans and other animals, as well as vegetable fat. They are also present in the blood to enable the bidirectional transference of adipose fat and blood glucose from the liver, and are a major component of human skin oils. (Wikipedia) De novo biosynthesis of triglycerides is also known as the phosphatidic acid pathway, and it is mainly associated with the liver and adipose tissue. All membrane-localized enzymes are coloured dark green in the image. First, dihydroxyacetone phosphate (or glycerone phosphate) from glycolysis is used by the cytosolic enzyme glycerol-3-phosphate dehydrogenase [NAD(+)] to synthesize sn-glycerol 3-phosphate. Second, the mitochondrial outer membrane enzyme glycerol-3-phosphate acyltransferase esterifies an acyl-group to the sn-1 position of sn-glycerol 3-phosphate to form 1-acyl-sn-glycerol 3-phosphate (lysophosphatidic acid or LPA). The next three steps are localized to the endoplasmic reticulum membrane. The enzyme 1-acyl-sn-glycerol-3-phosphate acyltransferase converts LPA into phosphatidic acid (1,2-diacyl-sn-glycerol 3-phosphate) by esterifying an acyl-group to the sn-2 position of the glycerol backbone. Next, magnesium-dependent phosphatidate phosphatase catalyzes the conversion of phosphatidic acid into diacylglycerol. Last, the enzyme diacylglycerol O-acyltransferase synthesizes triacylglycerol from diacylglycerol and a fatty acyl-CoA.

Reactions among these elements:
1. Dihydroxyacetone phosphate + NADH => Glycerol 3-phosphate + NAD; catalysed by Glycerol-3-phosphate dehydrogenase [NAD(+)], cytoplasmic (Gpd1)
2. Docosanoyl-CoA + Glycerol 3-phosphate => Coenzyme A + LysoPA(22:0/0:0); catalysed by Glycerol-3-phosphate acyltransferase (Gpam)
3. LysoPA(22:0/0:0) + Anteisoheneicosanoyl-CoA => Coenzyme A + PA(22:0/a-21:0); catalysed by 1-Acyl-sn-glycerol-3-phosphate acyltransferase (Agpat2)
4. PA(22:0/a-21:0) + Water => DG(22:0/a-21:0/0:0) + Phosphate; catalysed by Phosphatidate phosphatase (Lpin1)
5. DG(22:0/a-21:0/0:0) + Pentadecanoyl-CoA => TG(22:0/a-21:0/15:0) + Coenzyme A; catalysed by Diacylglycerol O-acyltransferase

Proteins:
Glycerol-3-phosphate dehydrogenase [NAD(+)], cytoplasmic (Gpd1, P13707); Glycerol-3-phosphate dehydrogenase [NAD(+)], cytoplasmic (Gpd1, Q5DTS5); Glycerol-3-phosphate acyltransferase; 1-acyl-sn-glycerol-3-phosphate acyltransferase

Genes in the diagram:
Gpam, Agpat1, Lpin1, Dgat1

Metabolites:
Anteisoheneicosanoyl-CoA; Coenzyme A; DG(22:0/a-21:0/0:0); Dihydroxyacetone phosphate; Docosanoyl-CoA; Glycerol 3-phosphate; Hydrogen Ion; LysoPA(22:0/0:0); NAD; NADH; PA(22:0/a-21:0); Pentadecanoyl-CoA; Phosphate; TG(22:0/a-21:0/15:0); Water

References:
PMID 3027100, PMID 3755721, PMID 3015943, PMID 1721057, PMID 16682971, PMID 16141072, PMID 9299423, PMID 14656967, PMID 15367102, PMID 11792863, PMID 11138012, PMID 9789033